One subsystem of Model Exported from COBRA Toolbox (ashi198/GSMM_internship), a genome-scale metabolic model of an organism or community that the file does not name: 22 reactions and 12 genes.

- 2 ATP + L-glutamine + H2O + Bicarbonate → 2 ADP + Carbamoyl phosphate + L-glutamate + 2 H+ + phosphate in the cytoplasm. Carbamoyl-Phosphate Synthase (Glutamine-Hydrolysing) (EC 6.3.5.5), encoded by 1A01.fsa_assembly.RAST.CDS.4900 and 1A01.fsa_assembly.RAST.CDS.4899.
- L-aspartate + Carbamoyl phosphate → N-Carbamoyl-L-aspartate + H+ + phosphate in the cytoplasm. aspartate carbamoyltransferase (EC 2.1.3.2), encoded by 1A01.fsa_assembly.RAST.CDS.2501 or 1A01.fsa_assembly.RAST.CDS.2318 or 1A01.fsa_assembly.RAST.CDS.2317 or 1A01.fsa_assembly.RAST.CDS.2500.
- (S)-dihydroorotate + H2O ⇌ N-Carbamoyl-L-aspartate + H+ in the cytoplasm. Dihydroorotase (EC 3.5.2.3), encoded by 1A01.fsa_assembly.RAST.CDS.2910.
- ATP + L-glutamine + H2O + UTP → ADP + CTP + L-glutamate + 2 H+ + phosphate in the cytoplasm. CTP Synthase (Glutamine) (EC 6.3.4.2), encoded by 1A01.fsa_assembly.RAST.CDS.1277.
- (S)-dihydroorotate + Ubiquinone-8 → Orotate + Ubiquinol-8 in the cytoplasm. dihydoorotic acid dehydrogenase (quinone8), encoded by 1A01.fsa_assembly.RAST.CDS.207.
- Orotate + 5-Phospho-alpha-D-ribose 1-diphosphate → Orotidine 5-phosphate + Diphosphate in the cytoplasm. Orotidine-5-phosphate pyrophosphate phosphoribosyltransferase, encoded by 1A01.fsa_assembly.RAST.CDS.704.
- H+ + Orotidine 5-phosphate → CO2 + UMP in the cytoplasm. Orotidine-5-Phosphate Decarboxylase (EC 4.1.1.23), encoded by 1A01.fsa_assembly.RAST.CDS.3882.
- (S)-dihydroorotate + Menaquinone 8 → Menaquinol 8 + Orotate in the cytoplasm. dihydroorotic acid (menaquinone-8), encoded by 1A01.fsa_assembly.RAST.CDS.207.
- ATP + Uridine → ADP + H+ + UMP in the cytoplasm. Uridine Kinase (ATP:Uridine) (EC 2.7.1.213, 2.7.1.48), encoded by 1A01.fsa_assembly.RAST.CDS.1781.
- Cytidine + dCTP → CMP + dCDP + H+ in the cytoplasm. cytidine kinase (dCTP:Cytidine), encoded by 1A01.fsa_assembly.RAST.CDS.1781.
- Cytidine + dUTP → CMP + dUDP + H+ in the cytoplasm. cytidine kinase (dUTP:Cytidine), encoded by 1A01.fsa_assembly.RAST.CDS.1781.
- Cytidine + dATP → CMP + dADP + H+ in the cytoplasm. cytidine kinase (dATP:Cytidine), encoded by 1A01.fsa_assembly.RAST.CDS.1781.
- Cytidine + dGTP → CMP + dGDP + H+ in the cytoplasm. cytidine kinase (dGTP:Cytidine), encoded by 1A01.fsa_assembly.RAST.CDS.1781.
- Cytidine + dTTP → CMP + dTDP + H+ in the cytoplasm. cytidine kinase (dTTP:Cytidine), encoded by 1A01.fsa_assembly.RAST.CDS.1781.
- GTP + Uridine → GDP + H+ + UMP in the cytoplasm. uridine kinase (GTP:Uridine) (EC 2.7.1.48), encoded by 1A01.fsa_assembly.RAST.CDS.1781.
- ITP(3-) + Uridine → H+ + IDP(3-) + UMP in the cytoplasm. uridine kinase (ITP:Uridine) (EC 2.7.1.48), encoded by 1A01.fsa_assembly.RAST.CDS.1781.
- Uridine + UTP → H+ + UDP + UMP in the cytoplasm. uridine kinase (UTP:Uridine), encoded by 1A01.fsa_assembly.RAST.CDS.1781.
- dCTP + Uridine → dCDP + H+ + UMP in the cytoplasm. uridine kinase (dCTP:Uridine), encoded by 1A01.fsa_assembly.RAST.CDS.1781.
- dUTP + Uridine → dUDP + H+ + UMP in the cytoplasm. uridine kinase (dUTP:Uridine), encoded by 1A01.fsa_assembly.RAST.CDS.1781.
- dATP + Uridine → dADP + H+ + UMP in the cytoplasm. uridine kinase (dATP:Uridine), encoded by 1A01.fsa_assembly.RAST.CDS.1781.
- dGTP + Uridine → dGDP + H+ + UMP in the cytoplasm. uridine kinase (dGTP:Uridine), encoded by 1A01.fsa_assembly.RAST.CDS.1781.
- dTTP + Uridine → dTDP + H+ + UMP in the cytoplasm. uridine kinase (dTTP:Uridine), encoded by 1A01.fsa_assembly.RAST.CDS.1781.

Subsystem: Pyrimidine synthesis